Arginine and proline metabolism - Clostridioides difficile CD196
KEGG pathway cdc00330
Organism: Clostridioides difficile CD196 (Prokaryotes > Bacteria > Clostridia > Clostridioides)
Derived from the reference map by orthology, which does not show that the pathway is active here.
Class: Metabolism > Amino acid metabolism

## Polyamine biosynthesis, arginine => agmatine => putrescine => spermidine (module M00133, complete in this genome)
1. L-Arginine => Agmatine. L-Arginine <=> Agmatine + CO2 (R00566, EC 4.1.1.19). Catalysed by arginine decarboxylase: speA (CD196_0838), speA (CD196_3340).
2. Agmatine => Putrescine. Agmatine + H2O <=> Putrescine + Urea (R01157, EC 3.5.3.11). Catalysed by agmatinase: speB (CD196_0841).
3. New starting compound: S-Adenosyl-L-methionine => S-Adenosylmethioninamine. S-Adenosyl-L-methionine + H+ <=> S-Adenosylmethioninamine + CO2 (R00178, EC 4.1.1.50). Catalysed by S-adenosylmethionine decarboxylase: speD (CD196_0839).
4. S-Adenosylmethioninamine + Putrescine => Spermidine. S-Adenosylmethioninamine + Putrescine <=> 5'-Methylthioadenosine + Spermidine (R01920, EC 2.5.1.16). Catalysed by spermidine synthase: speE (CD196_0840).

## Further reactions
N4-Acetylaminobutanal => 4-Acetamidobutanoate. N4-Acetylaminobutanal + NAD+ + H2O <=> 4-Acetamidobutanoate + NADH + H+ (R05050, EC 1.2.1.3). Catalysed by aldehyde dehydrogenase (NAD+): aldH (CD196_2070).
(S)-1-Pyrroline-5-carboxylate <=> L-Proline. L-Proline + NADP+ <=> (S)-1-Pyrroline-5-carboxylate + NADPH + H+ (R01251, EC 1.5.1.2). Catalysed by pyrroline-5-carboxylate reductase: proC1 (CD196_1368), proC2 (CD196_3096).
(S)-1-Pyrroline-5-carboxylate <=> L-Proline. L-Proline + NAD+ <=> (S)-1-Pyrroline-5-carboxylate + NADH + H+ (R01248, EC 1.5.1.2). Catalysed by pyrroline-5-carboxylate reductase: proC1, proC2.
4-Aminobutyraldehyde => 4-Aminobutanoate. 4-Aminobutyraldehyde + NADP+ + H2O <=> 4-Aminobutanoate + NADPH + H+ (R01986, EC 1.2.1.3). Catalysed by aldehyde dehydrogenase (NAD+): aldH.
4-Aminobutyraldehyde => 4-Aminobutanoate. 4-Aminobutyraldehyde + NAD+ + H2O <=> 4-Aminobutanoate + NADH + H+ (R02549, EC 1.2.1.3). Catalysed by aldehyde dehydrogenase (NAD+): aldH.
Putrescine => N-Acetylputrescine. Acetyl-CoA + Putrescine <=> CoA + N-Acetylputrescine (R01154, EC 2.3.1.57). Catalysed by diamine N-acetyltransferase: bltD (CD196_1072).
L-1-Pyrroline-3-hydroxy-5-carboxylate => Hydroxyproline. Hydroxyproline + NAD+ <=> L-1-Pyrroline-3-hydroxy-5-carboxylate + NADH + H+ (R03291, EC 1.5.1.2). Catalysed by pyrroline-5-carboxylate reductase: proC1, proC2.
Hydroxyproline => (S)-1-Pyrroline-5-carboxylate. Hydroxyproline <=> (S)-1-Pyrroline-5-carboxylate + H2O (R11819, EC 4.2.1.172). Catalysed by trans-4-hydroxy-L-proline dehydratase: pflD (CD196_3097).
L-1-Pyrroline-3-hydroxy-5-carboxylate => Hydroxyproline. Hydroxyproline + NADP+ <=> L-1-Pyrroline-3-hydroxy-5-carboxylate + NADPH + H+ (R03293, EC 1.5.1.2). Catalysed by pyrroline-5-carboxylate reductase: proC1, proC2.
L-erythro-4-Hydroxyglutamate => (4R)-4-Hydroxy-2-oxoglutarate. L-erythro-4-Hydroxyglutamate + 2-Oxoglutarate <=> (4R)-4-Hydroxy-2-oxoglutarate + L-Glutamate (R05052, EC 2.6.1.1). Catalysed by aspartate aminotransferase: aspC (CD196_0117), CD196_1202; aspartate aminotransferase: CD196_2672.
L-Proline <=> D-Proline (R01255, EC 5.1.1.4). Catalysed by proline racemase: prdF (CD196_3051).
D-Proline => 5-Aminopentanoate. 5-Aminopentanoate <=> D-Proline (R02825, EC 1.21.4.1, 1.4.1.12). Catalysed by D-proline reductase (dithiol) PrdA: prdA (CD196_3057); 2,4-diaminopentanoate dehydrogenase: CD196_0399.
Peptide => L-Proline. Peptide + H2O <=> L-Proline + Peptide (R00135, EC 3.4.11.5). Catalysed by proline iminopeptidase: pepI (CD196_2829).

## Compounds on the reference map, across all species
Peptide; S-Adenosyl-L-methionine; Pyruvate; L-Glutamate; Glyoxylate; L-Arginine; L-Ornithine; Urea; Putrescine; L-Proline; Agmatine; Sarcosine; p-Coumaroyl-CoA; Creatine; Spermidine; 4-Aminobutanoate; Feruloyl-CoA; 5-Aminopentanoate; N-Carbamoylputrescine; L-Aspartate 4-semialdehyde; Nitric oxide; 4-Aminobutyraldehyde; Guanidinoacetate; Spermine; D-Proline; Creatinine; Homocarnosine; 1,3-Diaminopropane; 4-Guanidinobutanoate; N-Carbamoylsarcosine; 5-Amino-2-oxopentanoic acid; S-Adenosylmethioninamine; Hydroxyproline; L-Glutamate 5-semialdehyde; N-Acetyl-L-glutamate 5-semialdehyde; Nopaline; Phosphocreatine; N-Methylhydantoin; 4-Guanidinobutanal; N-Acetylputrescine; 4-Acetamidobutanoate; 4-Guanidinobutanamide; Phosphoguanidinoacetate; L-Glutamyl 5-phosphate; N2-Succinyl-L-arginine; Norspermidine; N2-Succinyl-L-ornithine; 1-Pyrroline-2-carboxylate; 5-Guanidino-2-oxopentanoate; (S)-1-Pyrroline-5-carboxylate; Octopine; L-1-Pyrroline-3-hydroxy-5-carboxylate; trans-3-Hydroxy-L-proline; N-Succinyl-L-glutamate; N-Succinyl-L-glutamate 5-semialdehyde; N(omega)-Hydroxyarginine; N4-Acetylaminobutanal; L-4-Hydroxyglutamate semialdehyde; L-Arginine phosphate; (4R)-4-Hydroxy-2-oxoglutarate; L-erythro-4-Hydroxyglutamate; Feruloylputrescine; gamma-L-Glutamylputrescine; gamma-Glutamyl-gamma-aminobutyraldehyde; 4-(L-gamma-Glutamylamino)butanoate; Carboxyspermidine; Carboxynorspermidine; p-Coumaroylputrescine; cis-3-Hydroxy-L-proline; N1-(3-Aminopropyl)agmatine; N1-[(S)-3-amino-3-carboxypropyl]agmatine

## Modules complete in this genome
Polyamine biosynthesis, arginine => agmatine => putrescine => spermidine (M00133)

## Related pathways
Citrate cycle (TCA cycle); Arginine biosynthesis; Alanine, aspartate and glutamate metabolism; Glycine, serine and threonine metabolism; Cysteine and methionine metabolism; Lysine degradation; beta-Alanine metabolism; D-Amino acid metabolism; Glutathione metabolism; Glyoxylate and dicarboxylate metabolism; Butanoate metabolism; Pantothenate and CoA biosynthesis
